Glycerophospholipid metabolism in Lacticaseibacillus rhamnosus
Subsystem of Lactobacillus rhamnosus strain 319_LRHA (Tjmoutinho/Lactobacillus), a genome-scale metabolic model of Lacticaseibacillus rhamnosus. It holds 10 reactions and 9 genes.
The model file names no subsystems; reactions are grouped by the subsystem or pathway that their identifiers have in BiGG, VMH, KEGG or MetaCyc, so a group may be only a fragment of its pathway.

1. sn-Glycero-3-phosphocholine glycerophosphohydrolase (rxn00758_c), EC 3.1.4.2, 3.1.4.46
   H2O + Glycerophosphocholine => H+ + Glycerol-3-phosphate + Choline  (cytosol)
   Genes: 47715__SBML_DOTiSBML_DOT__peg_._1603 or 47715__SBML_DOTiSBML_DOT__peg_._2622 or 47715__SBML_DOTiSBML_DOT__peg_._34

2. sn-Glycerol-3-phosphate:NADP+ 2-oxidoreductase (rxn00612_c), EC 1.1.1.94
   NADP + Glycerol-3-phosphate <=> NADPH + H+ + Glycerone-phosphate  (cytosol)
   Genes: 47715__SBML_DOTiSBML_DOT__peg_._1914 or 47715__SBML_DOTiSBML_DOT__peg_._1914

3. sn-Glycerol-3-phosphate:NAD+ 2-oxidoreductase (rxn00611_c), EC 1.1.1.8, 1.1.1.94
   NAD + Glycerol-3-phosphate <=> NADH + H+ + Glycerone-phosphate  (cytosol)
   Genes: 47715__SBML_DOTiSBML_DOT__peg_._1914 or 47715__SBML_DOTiSBML_DOT__peg_._1914

4. Acyl-CoA:glycerone-phosphate O-acyltransferase (rxn05919_c), EC 2.3.1.42
   Glycerone-phosphate + Acyl-CoA <=> CoA + Acylglycerone phosphate  (cytosol)
   Genes: 47715__SBML_DOTiSBML_DOT__peg_._2041

5. sn-Glycerol-3-phosphate:(acceptor) 2-oxidoreductase (rxn00616_c), EC 1.1.5.3, 1.1.99.5
   FAD + H+ + Glycerol-3-phosphate <=> Glycerone-phosphate + FADH2  (cytosol)
   Genes: 47715__SBML_DOTiSBML_DOT__peg_._1314

6. sn-Glycero-3-phosphoethanolamine glycerophosphohydrolase (rxn01073_c), EC 3.1.4.2, 3.1.4.46
   H2O + Glycerophosphoethanolamine <=> H+ + Glycerol-3-phosphate + Aminoethanol  (cytosol)
   Genes: 47715__SBML_DOTiSBML_DOT__peg_._1603 or 47715__SBML_DOTiSBML_DOT__peg_._2622 or 47715__SBML_DOTiSBML_DOT__peg_._34

7. CTP:sn-glycerol-3-phosphate cytidylyltransferase (rxn00621_c), EC 2.7.7.39
   CTP + Glycerol-3-phosphate => PPi + CDPglycerol  (cytosol)

8. ethanolamine ammonia-lyase (acetaldehyde-forming) (rxn00539_c), EC 4.3.1.7
   Aminoethanol <=> NH3 + Acetaldehyde  (cytosol)
   Genes: 47715__SBML_DOTiSBML_DOT__peg_._2198

9. ATP:choline phosphotransferase (rxn00751_c), EC 2.7.1.32
   ATP + Choline <=> ADP + H+ + Phosphocholine  (cytosol)
   Genes: 47715__SBML_DOTiSBML_DOT__peg_._2403

10. CTP:ethanolamine-phosphate cytidylyltransferase (rxn01479_c), EC 2.7.7.14
   CTP + Phosphoethanolamine <=> PPi + CDPethanolamine  (cytosol)
   Genes: 47715__SBML_DOTiSBML_DOT__peg_._1544